AGORA2 Clostridiaceae nov ERR2221330: Peptide metabolism
Organism: Clostridiaceae nov ERR2221330
18 reactions and 6 genes.

1. Hydrolysis of L-alanyl-L-aspartate, EC 3.4.11.23
   L-alanyl-L-aspartate + H2O <=> L-alanine + L-aspartate  (cytosol)
   Genes: (ERR2221330.contigs.RAST.CDS.2127 or ERR2221330.contigs.RAST.CDS.4506) or (ERR2221330.contigs.RAST.CDS.715 or ERR2221330.contigs.RAST.CDS.3391) or ERR2221330.contigs.RAST.CDS.300 or ERR2221330.contigs.RAST.CDS.4019

2. Hydrolysis of L-alanyl-L-glutamine, EC 3.4.11.23
   L-alanyl-L-glutamine + H2O <=> L-alanine + L-glutamine  (cytosol)
   Genes: (ERR2221330.contigs.RAST.CDS.4506 or ERR2221330.contigs.RAST.CDS.2127) or (ERR2221330.contigs.RAST.CDS.715 or ERR2221330.contigs.RAST.CDS.3391) or ERR2221330.contigs.RAST.CDS.300 or ERR2221330.contigs.RAST.CDS.4019

3. Hydrolysis of L-alanyl-L-glutamate, EC 3.4.11.23
   L-alanyl-L-glutamate + H2O <=> L-alanine + L-glutamate  (cytosol)
   Genes: (ERR2221330.contigs.RAST.CDS.4506 or ERR2221330.contigs.RAST.CDS.2127) or (ERR2221330.contigs.RAST.CDS.715 or ERR2221330.contigs.RAST.CDS.3391) or ERR2221330.contigs.RAST.CDS.300 or ERR2221330.contigs.RAST.CDS.4019

4. Hydrolysis of L-alanylglycine, EC 3.4.11.23
   L-alanylglycine + H2O <=> L-alanine + Glycine  (cytosol)
   Genes: (ERR2221330.contigs.RAST.CDS.2127 or ERR2221330.contigs.RAST.CDS.4506) or (ERR2221330.contigs.RAST.CDS.3391 or ERR2221330.contigs.RAST.CDS.715) or ERR2221330.contigs.RAST.CDS.300 or ERR2221330.contigs.RAST.CDS.4019

5. Hydrolysis of L-alanyl-L-histidine, EC 3.4.11.23
   L-alanyl-L-histidine + H2O <=> L-alanine + L-histidine  (cytosol)
   Genes: (ERR2221330.contigs.RAST.CDS.4506 or ERR2221330.contigs.RAST.CDS.2127) or (ERR2221330.contigs.RAST.CDS.715 or ERR2221330.contigs.RAST.CDS.3391) or ERR2221330.contigs.RAST.CDS.300 or ERR2221330.contigs.RAST.CDS.4019

6. Hydrolysis of L-alanyl-L-leucine, EC 3.4.11.23
   L-alanyl-L-leucine + H2O <=> L-alanine + L-leucine  (cytosol)
   Genes: (ERR2221330.contigs.RAST.CDS.4506 or ERR2221330.contigs.RAST.CDS.2127) or (ERR2221330.contigs.RAST.CDS.3391 or ERR2221330.contigs.RAST.CDS.715) or ERR2221330.contigs.RAST.CDS.300 or ERR2221330.contigs.RAST.CDS.4019

7. Hydrolysis of L-alanyl-L-threonine, EC 3.4.11.23
   L-alanyl-L-threonine + H2O <=> L-alanine + L-threonine  (cytosol)
   Genes: (ERR2221330.contigs.RAST.CDS.4506 or ERR2221330.contigs.RAST.CDS.2127) or (ERR2221330.contigs.RAST.CDS.715 or ERR2221330.contigs.RAST.CDS.3391) or ERR2221330.contigs.RAST.CDS.300 or ERR2221330.contigs.RAST.CDS.4019

8. Hydrolysis of L-methionyl-L-alanine, EC 3.4.11.23
   H2O + L-methionyl-L-alanine <=> L-alanine + L-methionine  (cytosol)
   Genes: (ERR2221330.contigs.RAST.CDS.2127 or ERR2221330.contigs.RAST.CDS.4506) or (ERR2221330.contigs.RAST.CDS.3391 or ERR2221330.contigs.RAST.CDS.715) or ERR2221330.contigs.RAST.CDS.300 or ERR2221330.contigs.RAST.CDS.4019

9. Hydrolysis of Glycyl-L-methionine, EC 3.4.11.23
   Glycyl-L-methionine + H2O <=> Glycine + L-methionine  (cytosol)
   Genes: (ERR2221330.contigs.RAST.CDS.4506 or ERR2221330.contigs.RAST.CDS.2127) or (ERR2221330.contigs.RAST.CDS.3391 or ERR2221330.contigs.RAST.CDS.715) or ERR2221330.contigs.RAST.CDS.300 or ERR2221330.contigs.RAST.CDS.4019

10. Hydrolysis of Glycyl-L-asparagine, EC 3.4.11.23
   Glycyl-L-asparagine + H2O <=> L-asparagine + Glycine  (cytosol)
   Genes: (ERR2221330.contigs.RAST.CDS.4506 or ERR2221330.contigs.RAST.CDS.2127) or (ERR2221330.contigs.RAST.CDS.715 or ERR2221330.contigs.RAST.CDS.3391) or ERR2221330.contigs.RAST.CDS.300 or ERR2221330.contigs.RAST.CDS.4019

11. Hydrolysis of Glycyl-L-aspartate, EC 3.4.11.23
   Glycyl-L-aspartate + H2O <=> L-aspartate + Glycine  (cytosol)
   Genes: (ERR2221330.contigs.RAST.CDS.4506 or ERR2221330.contigs.RAST.CDS.2127) or (ERR2221330.contigs.RAST.CDS.3391 or ERR2221330.contigs.RAST.CDS.715) or ERR2221330.contigs.RAST.CDS.300 or ERR2221330.contigs.RAST.CDS.4019

12. Hydrolysis of Glycyl-L-glutamine, EC 3.4.11.23
   Glycyl-L-glutamine + H2O <=> L-glutamine + Glycine  (cytosol)
   Genes: (ERR2221330.contigs.RAST.CDS.2127 or ERR2221330.contigs.RAST.CDS.4506) or (ERR2221330.contigs.RAST.CDS.715 or ERR2221330.contigs.RAST.CDS.3391) or ERR2221330.contigs.RAST.CDS.300 or ERR2221330.contigs.RAST.CDS.4019

13. Hydrolysis of Glycyl-L-glutamate, EC 3.4.11.23
   Glycyl-L-glutamate + H2O <=> L-glutamate + Glycine  (cytosol)
   Genes: (ERR2221330.contigs.RAST.CDS.2127 or ERR2221330.contigs.RAST.CDS.4506) or (ERR2221330.contigs.RAST.CDS.715 or ERR2221330.contigs.RAST.CDS.3391) or ERR2221330.contigs.RAST.CDS.300 or ERR2221330.contigs.RAST.CDS.4019

14. Hydrolysis of Glycylleucine, EC 3.4.11.2
   Glycylleucine + H2O <=> Glycine + L-leucine  (cytosol)
   Genes: (ERR2221330.contigs.RAST.CDS.4506 or ERR2221330.contigs.RAST.CDS.2127) or (ERR2221330.contigs.RAST.CDS.715 or ERR2221330.contigs.RAST.CDS.3391) or ERR2221330.contigs.RAST.CDS.300 or ERR2221330.contigs.RAST.CDS.4019

15. Hydrolysis of Glycylphenylalanine, EC 3.4.11.2
   Glycylphenylalanine + H2O <=> Glycine + L-phenylalanine  (cytosol)
   Genes: (ERR2221330.contigs.RAST.CDS.4506 or ERR2221330.contigs.RAST.CDS.2127) or (ERR2221330.contigs.RAST.CDS.715 or ERR2221330.contigs.RAST.CDS.3391) or ERR2221330.contigs.RAST.CDS.300 or ERR2221330.contigs.RAST.CDS.4019

16. Hydrolysis of Prolylglycine, EC 3.4.13.18
   Glycylproline + H2O <=> Glycine + L-proline  (cytosol)
   Genes: (ERR2221330.contigs.RAST.CDS.4506 or ERR2221330.contigs.RAST.CDS.2127) or (ERR2221330.contigs.RAST.CDS.715 or ERR2221330.contigs.RAST.CDS.3391) or ERR2221330.contigs.RAST.CDS.300 or ERR2221330.contigs.RAST.CDS.4019

17. Hydrolysis of Glycyl-L-tyrosine, EC 3.4.11.23
   Glycyl-L-tyrosine + H2O <=> Glycine + L-tyrosine  (cytosol)
   Genes: (ERR2221330.contigs.RAST.CDS.2127 or ERR2221330.contigs.RAST.CDS.4506) or (ERR2221330.contigs.RAST.CDS.715 or ERR2221330.contigs.RAST.CDS.3391) or ERR2221330.contigs.RAST.CDS.300 or ERR2221330.contigs.RAST.CDS.4019

18. Gly-Cys aminopeptidase
   Gly-Cys + H2O => L-cysteine + Glycine  (cytosol)
   Genes: (ERR2221330.contigs.RAST.CDS.2127 or ERR2221330.contigs.RAST.CDS.4506) or (ERR2221330.contigs.RAST.CDS.715 or ERR2221330.contigs.RAST.CDS.3391) or ERR2221330.contigs.RAST.CDS.300 or ERR2221330.contigs.RAST.CDS.4019